PWY-8187 in Roseibium suaedae
Subsystem of Roseibium_suaedae (AuReMe/HoloInteract), a genome-scale metabolic model of Roseibium suaedae. It holds 3 reactions and 2 genes.

1. ornithine carbamoyltransferase (ORNCARBAMTRANSFER-RXN)
   L-ornithine + carbamoyl phosphate ⇌ H+ + L-citrulline + phosphate  (cytosol)
   Genes: BUA94_RS03915

2. pyrroline-5-carboxylate reductase (PYRROLINECARBREDUCT-RXN)
   (S)-1-pyrroline-5-carboxylate + NAD(P)H + 2 H+ → L-proline + NAD(P)+  (cytosol)
   Genes: BUA94_RS11350

3. L-glutamate 5-semialdehyde dehydratase (spontaneous) (SPONTPRO-RXN)
   H+ + H2O + (S)-1-pyrroline-5-carboxylate ⇌ L-glutamate-5-semialdehyde  (cytosol)

Genes: BUA94_RS03915, BUA94_RS11350